One subsystem of AGORA2 Escherichia coli KTE81, a genome-scale metabolic model of Escherichia coli KTE81, version 2.01: 6 reactions and 8 genes.

reaction | equation | compartment | EC | gene rule | PMID
Carnityl-CoA dehydratse | L-Carnitinyl-CoA <-> crotonobetainyl-CoA + H2O | cytosol | 4.2.1.149 | WP_001295419.1 or A1UY_RS18375 | -
2,3-dihydroxybenzoate adenylate synthase | 2,3-Dihydroxybenzoate + ATP + H+ -> (2,3-Dihydroxybenzoyl)adenylate + Diphosphate | cytosol | 2.7.7.58 | A1UY_RS15775 | -
Protein arginine iminohydrolase | L-Arginyl-Protein + H2O + H+ <-> Ammonium + Protein L-citrulline | cytosol | - | A1UY_RS16075 | -
NADPH protein-disulfide oxidoreductase | NADP+ + Protein dithiol <-> H+ + NADPH + Protein disulfide | cytosol | - | A1UY_RS19875 | -
triphosphoribosyl-dephospho-CoA synthase | ATP + Dephospho-CoA + H+ <-> Adenine + 2-(5-triphosphoribosyl)-3-dephospho-CoA | cytosol | - | A1UY_RS06850 or WP_001295473.1 | -
Peptide-methionine thioredoxin-disulfide S-oxidoreductase | H2O + Peptide-L-methionine + Oxidized thioredoxin <-> Peptide-L-methionine (R)-S-oxide + Reduced thioredoxin | cytosol | - | A1UY_RS10290 | -

Subsystem: Others